metaCycRxns (SysBioChalmers/RAVEN): sphingomyelin metabolism
Organism: an organism or community that the file does not name
3 reactions.

1. GcSM deacylase (RXN-12339), EC 3.5.1.109
   Sphingomyelin + H2O => Sphingosyl-phosphocholine + Fatty-Acids

2. Sphingomyelin cholinephosphohydrolase (RXN-15212), EC 3.1.4.12
   Sphingomyelin + H2O => Ceramide + Phosphocholine + H+

3. ceramide:phosphatidylcholine cholinephosphotransferase (RXN-15211), EC 2.7.8.27
   Ceramide + Lecithin => 1,2-Diacyl-sn-glycerol + Sphingomyelin